bile acids 3-O-epimerization in an organism or community that the file does not name
Subsystem of filtered-Reactions.tbl (DriesClose/Validation-PaRMMoSaHN), a genome-scale metabolic model of an organism or community that the file does not name. It holds 10 reactions and 2 genes.

1. 3alpha-Hydroxy-5beta-cholanate:NAD+ oxidoreductase, EC 1.1.1.52
   NAD + Lithocholate <-> H+ + NADH + 3-Oxo-5beta-cholanate  (cytosol)
   Genes: MAHDIM_05655

2. 3beta-hydroxycholanate 3-dehydrogenase (NAD+) forming isoLCA, EC 1.1.1.357
   NAD + Isolithocholate <-> H+ + NADH + 3-Oxo-5beta-cholanate  (cytosol)
   Genes: MAHDIM_04720

3. 3beta-hydroxycholanate 3-dehydrogenase (NADP+) forming isoLCA, EC 1.1.1.357
   NADP + Isolithocholate <-> H+ + NADPH + 3-Oxo-5beta-cholanate  (cytosol)
   Genes: MAHDIM_04720

4. 3,7,12-trioxo-5beta-cholanate dehydrogenase, EC 1.1.1.52
   NAD + Cholate <-> H+ + NADH + (5beta,7alpha,12alpha)-7,12-dihydroxy-3-oxocholan-24-oate  (cytosol)
   Genes: MAHDIM_05655

5. 3beta-hydroxysteroid dehydrogenase, EC 1.1.1.391
   H+ + NADH + (5beta,7alpha,12alpha)-7,12-dihydroxy-3-oxocholan-24-oate <-> NAD + (3beta,5beta,7alpha,12alpha)-3,7,12-trihydroxycholan-24-oate  (cytosol)
   Genes: MAHDIM_04720

6. 3beta-hydroxycholanate 3-dehydrogenase (NAD+) forming isoDCA, EC 1.1.1.357
   NAD + 3beta,12alpha-dihydroxy-5beta-cholan-24-oate <-> H+ + NADH + (5beta,12alpha)-12-hydroxy-3-oxocholan-24-oate  (cytosol)
   Genes: MAHDIM_04720

7. 3alpha-hydroxycholanate dehydrogenase (NAD+) utilizing DCA
   NAD + Deoxycholate <-> H+ + NADH + (5beta,12alpha)-12-hydroxy-3-oxocholan-24-oate  (cytosol)
   Genes: MAHDIM_05655

8. 3beta-hydroxycholanate 3-dehydrogenase (NADP+) forming isoDCA, EC 1.1.1.357
   NADP + 3beta,12alpha-dihydroxy-5beta-cholan-24-oate <-> H+ + NADPH + (5beta,12alpha)-12-hydroxy-3-oxocholan-24-oate  (cytosol)
   Genes: MAHDIM_04720

9. 3-alpha hydroxysteroid dehydrogenase, NAD+ dependent, EC 1.1.1.52
   NAD [cytosol] + Cholate [extracellular space] <-> H+ [cytosol] + NADH [cytosol] + (5beta,7alpha,12alpha)-7,12-dihydroxy-3-oxocholan-24-oate [extracellular space]
   Genes: MAHDIM_05655

10. 3-beta hydroxysteroid dehydrogenase, NAD+ dependent, EC 1.1.1.391
   H+ [cytosol] + NADH [cytosol] + (5beta,7alpha,12alpha)-7,12-dihydroxy-3-oxocholan-24-oate [extracellular space] <-> NAD [cytosol] + (3beta,5beta,7alpha,12alpha)-3,7,12-trihydroxycholan-24-oate [extracellular space]
   Genes: MAHDIM_04720

Genes: MAHDIM_05655, MAHDIM_04720